Path2Models BMID000000140737: Reactions with no subsystem (part 4 of 4)
Organism: Prosthecochloris vibrioformis (strain DSM 265)
580 reactions and 290 genes.

439. MNXR64187_i, EC 6.2.1.5
   ADP + phosphate + succinyl-CoA ⇌ CoA + succinate(2-) + ATP  (intracellular)
   Genes: MetaCyc_GHNQ_564_MONOMER or MetaCyc_GHNQ_1568_MONOMER

440. MNXR64155_i, EC 2.8.3.5
   acetoacetate + succinyl-CoA ⇌ succinate(2-) + acetoacetyl-CoA  (intracellular)

441. MNXR61623_i, EC 2.8.3.9
   acetoacetate + butanoyl-CoA ⇌ butyrate + acetoacetyl-CoA  (intracellular)

442. MNXR14429_i, EC 3.1.3.2, 3.6.1.29, 3.6.1.5
   H(+) + 2 H(+) + UMP(2-) + 2 phosphate ⇌ UTP (3-) + 2 H2O  (intracellular)

443. MNXR61613_i, EC 2.7.3.9
   pyruvate + 3'-phospho-L-histidine ⇌ a [protein]-L-histidine + phosphoenolpyruvate  (intracellular)
   Genes: MetaCyc_GHNQ_1612_MONOMER

444. MNXR20180_i, EC 1.3.8.1
   crotonoyl-CoA(4-) + a reduced electron-transfer flavoprotein ⇌ an oxidized electron-transfer flavoprotein + butanoyl-CoA  (intracellular)

445. 3-isopropylmalate dehydratase (MNXR6217_i), EC 4.2.1.33
   (2S)-2-isopropylmalate(2-) ⇌ (2R,3S)-3-isopropylmalate(2-)  (intracellular)
   Genes: Cvib_1175 or Cvib_1176 or MetaCyc_GHNQ_1210_MONOMER or MetaCyc_GHNQ_1209_MONOMER

446. RXN-14006
   S-methyl-5-thio-D-ribulose 1-phosphate(2-) ⇌ 1-methylthio-xylulose 5-phosphate: C6H11O7PS  (intracellular)

447. MNXR55552_i, EC 2.7.6.5
   H(+) + guanosine 3',5'-bis(diphosphate) + AMP ⇌ ATP + GDP(2-)  (intracellular)
   Genes: MetaCyc_GHNQ_457_MONOMER

448. MNXR63988_i, EC 1.17.4.-
   H2O + dGDP + an oxidized NrdH glutaredoxin-like protein ⇌ GDP(2-) + a reduced NrdH glutaredoxin-like protein  (intracellular)

449. MNXR63987_i, EC 1.17.4.-
   H2O + dADP + an oxidized NrdH glutaredoxin-like protein ⇌ ADP + a reduced NrdH glutaredoxin-like protein  (intracellular)

450. MNXR62119_i, EC 1.17.4.-
   CDP + an oxidized NrdH glutaredoxin-like protein ⇌ H2O + dCDP + a reduced NrdH glutaredoxin-like protein  (intracellular)

451. MNXR63986_i, EC 1.17.4.-
   UDP + a reduced NrdH glutaredoxin-like protein ⇌ H2O + dUDP + an oxidized NrdH glutaredoxin-like protein  (intracellular)

452. MNXR61591_i, EC 2.4.1.83
   H(+) + a dolichyl phosphate + GDP-alpha-D-mannose ⇌ GDP(2-) + a dolichyl β-D-mannosyl phosphate  (intracellular)
   Genes: MetaCyc_GHNQ_1664_MONOMER

453. RXN-14063
   adenosylcobinamide + GTP ⇌ adenosylcobinamide phosphate(1-) + GDP(2-) + H(+)  (intracellular)

454. MNXR61609_i, EC 2.7.1.156
   H(+) + a purine diphosphate + adenosylcobinamide phosphate(1-) ⇌ a purine triphosphate + adenosylcobinamide  (intracellular)
   Genes: MetaCyc_GHNQ_838_MONOMER

455. MNXR61842_i, EC 6.3.1.10
   H(+) + adenosylcobinamide + ADP + phosphate ⇌ 1-amino-propan-2-ol + ATP + adenosylcobyrate  (intracellular)
   Genes: MetaCyc_GHNQ_833_MONOMER

456. RXN-14026
   CMP + H2O ⇌ cytidine + phosphate  (intracellular)
   Genes: MetaCyc_GHNQ_118_MONOMER

457. MNXR5507_i, EC 3.2.2.-
   H2O + cytidine ⇌ aldehydo-D-ribose + cytosine  (intracellular)

458. MNXR20082_i, EC 3.2.2.7
   H2O + adenosine ⇌ adenine + aldehydo-D-ribose  (intracellular)

459. MNXR24255_i
   beta-D-ribose ⇌ aldehydo-D-ribose  (intracellular)

460. MNXR6175_i, EC 3.2.2.3
   H2O + uridine ⇌ uracil + aldehydo-D-ribose  (intracellular)

461. MNXR21667_i, EC 2.4.2.1
   5'-chloro-5'-deoxyadenosine + phosphate ⇌ 5-chloro-5-deoxyribose 1-phosphate + adenine  (intracellular)
   Genes: MetaCyc_GHNQ_544_MONOMER

462. MNXR21687_i, EC 2.4.2.1
   5'-deoxy-5'-fluoroadenosine + phosphate ⇌ 5-fluoro-5-deoxy-D-ribose-1-phosphate + adenine  (intracellular)
   Genes: MetaCyc_GHNQ_544_MONOMER

463. MNXR62026_i, EC 2.1.2.9
   (6S)-5,6,7,8-tetrahydrofolate + N-formylmethionyl-tRNA(fMet) ⇌ 10-formyltetrahydrofolate(2-) + L-methionyl-tRNA(fMet)  (intracellular)
   Genes: MetaCyc_GHNQ_1326_MONOMER

464. MNXR24324_i, EC 3.1.13.1
   AMP + RNase II substrate with no poly-A tail ⇌ RNase II poly-A substrate mRNA  (intracellular)
   Genes: MetaCyc_GHNQ_16_MONOMER

465. MNXR63859_i, EC 3.1.11.5
   double-stranded DNA ⇌ a 5'-phosphooligonucleotide  (intracellular)
   Genes: MetaCyc_GHNQ_931_MONOMER or MetaCyc_GHNQ_930_MONOMER or MetaCyc_GHNQ_932_MONOMER or MetaCyc_GHNQ_1310_MONOMER

466. MNXR26369_i, EC 6.3.2.10
   H(+) + UDP-N-acetylmuramoyl-L-alanyl-gamma-D-glutamyl-L-lysyl-D-alanyl-D-alanine(3-) + ADP + phosphate ⇌ ATP + D-alanyl-D-alanine + UDP-N-acetylmuramoyl-L-alanyl-D-gamma-glutamyl-L-lysine(3-)  (intracellular)
   Genes: MetaCyc_GHNQ_1807_MONOMER

467. MNXR37391_i, EC 2.7.8.13
   ditrans,octacis-undecaprenyl phosphate + UDP-N-acetylmuramoyl-L-alanyl-γ-D-glutamyl-L-lysyl-D-alanine ⇌ N-acetylmuramoyl-L-alanyl-γ-D-glutamyl-L-lysyl- D-alanyl-diphosphoundecaprenol + UMP(2-)  (intracellular)
   Genes: MetaCyc_GHNQ_1806_MONOMER

468. MNXR62354_i, EC 2.4.1.227
   H(+) + N-acetylmuramoyl-L-alanyl-D-glutamyl-L-lysyl-D-alanine-diphosphoundecaprenyl-N-acetylglucosamine + UDP ⇌ N-acetylmuramoyl-L-alanyl-γ-D-glutamyl-L-lysyl- D-alanyl-diphosphoundecaprenol + UDP-N-acetyl-alpha-D-glucosamine(2-)  (intracellular)
   Genes: MetaCyc_GHNQ_1803_MONOMER

469. MNXR62270_i, EC 2.4.1.227
   H(+) + N-acetylglucosamine--N-acetylmuramyl-(pentapeptide) pyrophosphoryl-decaprenol + UDP ⇌ N-acetylmuramoyl-pentapeptide-diphospho-decaprenol + UDP-N-acetyl-alpha-D-glucosamine(2-)  (intracellular)
   Genes: MetaCyc_GHNQ_1803_MONOMER

470. MNXR62269_i, EC 2.7.8.-
   UDP-N-acetylmuramoyl-L-alanyl-D-glutamyl-6-carboxy-L-lysyl-D-alanyl-D-alanine + trans,octacis-decaprenyl phosphate ⇌ N-acetylmuramoyl-pentapeptide-diphospho-decaprenol + UMP(2-)  (intracellular)
   Genes: MetaCyc_GHNQ_1806_MONOMER

471. RXN-14025
   UMP(2-) + H2O ⇌ uridine + phosphate  (intracellular)
   Genes: MetaCyc_GHNQ_118_MONOMER

472. MNXR36198_i, EC 2.7.8.13
   UDP-N-acetylmuramoyl-L-alanyl-gamma-D-glutamyl-L-lysyl-D-alanyl-D-alanine(3-) + ditrans,octacis-undecaprenyl phosphate ⇌ undecaprenyldiphosphonato-N-acetylmuramoyl-L-alanyl-D-gamma-glutamyl-L-lysyl-D-alanyl-D-alanine + UMP(2-)  (intracellular)
   Genes: MetaCyc_GHNQ_1806_MONOMER

473. MNXR63884_i, EC 3.2.1.33
   H2O + limit dextrin ⇌ alpha-maltotetraose + a debranched limit dextrin  (intracellular)

474. MNXR19762_i, EC 3.2.1.33
   beta-D-glucose + a debranched limit dextrin ⇌ a limit dextrin with short branches + H2O  (intracellular)

475. MNXR63669_i, EC 2.4.1.25
   limit dextrin ⇌ a limit dextrin with short branches  (intracellular)

476. MNXR37839_i, EC 2.4.1.1
   alpha-D-glucose 1-phosphate(2-) ⇌ a debranched limit dextrin + phosphate  (intracellular)
   Genes: MetaCyc_GHNQ_1450_MONOMER or MetaCyc_GHNQ_1424_MONOMER

477. MNXR39730_i, EC 2.4.1.25
   beta-D-glucose + alpha-maltotetraose ⇌ alpha-maltotriose + beta-maltose  (intracellular)

478. MNXR39720_i, EC 3.2.1.20
   H2O + alpha-maltotriose ⇌ beta-maltose + alpha-D-glucose  (intracellular)
   Genes: MetaCyc_GHNQ_1720_MONOMER

479. MNXR61672_i, EC 3.2.1.1
   starch + H2O ⇌ glucose + beta-maltose  (intracellular)
   Genes: MetaCyc_GHNQ_511_MONOMER or MetaCyc_GHNQ_797_MONOMER or MetaCyc_GHNQ_1537_MONOMER or MetaCyc_GHNQ_1721_MONOMER

480. MNXR62565_i, EC 3.2.1.-
   starch + H2O ⇌ D-glucopyranose + linear maltodextrin + beta-maltose  (intracellular)
   Genes: MetaCyc_GHNQ_511_MONOMER or MetaCyc_GHNQ_797_MONOMER or MetaCyc_GHNQ_1537_MONOMER or MetaCyc_GHNQ_1721_MONOMER

481. MNXR63227_i, EC 3.2.1.68
   H2O + glycogen ⇌ linear maltodextrin  (intracellular)

482. MNXR61837_i, EC 5.4.99.15
   linear maltodextrin ⇌ a maltooligosyl-trehalose  (intracellular)

483. MNXR61690_i, EC 3.2.1.141
   alpha,alpha-trehalose + linear maltodextrin ⇌ a maltooligosyl-trehalose  (intracellular)
   Genes: MetaCyc_GHNQ_511_MONOMER or MetaCyc_GHNQ_797_MONOMER or MetaCyc_GHNQ_1537_MONOMER or MetaCyc_GHNQ_1721_MONOMER

484. 1,4-alpha-D-Glucan:orthophosphate alpha-D-glucosyltransferase (MNXR59286_i), EC 2.4.1.1
   linear maltodextrin + phosphate ⇌ linear maltodextrin + alpha-D-glucose 1-phosphate(2-)  (intracellular)
   Genes: MetaCyc_GHNQ_1450_MONOMER or MetaCyc_GHNQ_1424_MONOMER

485. alpha,alpha-trehalose:phosphate alpha-D-glucosyltransferase (MNXR33869_i), EC 2.4.1.231
   alpha,alpha-trehalose + phosphate ⇌ alpha-D-glucose 1-phosphate(2-) + alpha-D-glucose  (intracellular)
   Genes: MetaCyc_GHNQ_1720_MONOMER

486. MNXR61972_i, EC 2.4.1.21
   ADP + alpha-D-glucose ⇌ ADP-D-glucose + alpha-D-glucose  (intracellular)
   Genes: MetaCyc_GHNQ_295_MONOMER

487. MNXR61734_i, EC 3.2.1.1, 3.2.1.98
   H2O + alpha-D-glucose ⇌ alpha-maltohexaose + alpha-D-glucose  (intracellular)
   Genes: MetaCyc_GHNQ_511_MONOMER or MetaCyc_GHNQ_797_MONOMER or MetaCyc_GHNQ_1537_MONOMER or MetaCyc_GHNQ_1721_MONOMER

488. MNXR61869_i, EC 3.2.1.1
   H2O + alpha-D-glucose ⇌ alpha-maltopentaose + alpha-D-glucose  (intracellular)
   Genes: MetaCyc_GHNQ_511_MONOMER or MetaCyc_GHNQ_797_MONOMER or MetaCyc_GHNQ_1537_MONOMER or MetaCyc_GHNQ_1721_MONOMER

489. MNXR36795_i, EC 2.4.1.230
   phosphate + α-kojibiose ⇌ beta-D-glucose 1-phosphate(2-) + alpha-D-glucose  (intracellular)
   Genes: MetaCyc_GHNQ_1033_MONOMER

490. MNXR37313_i
   beta-D-glucose 1-phosphate(2-) ⇌ alpha-D-glucose 1-phosphate(2-)  (intracellular)

491. MNXR61973_i, EC 2.4.1.1
   limit dextrin + alpha-D-glucose 1-phosphate(2-) ⇌ glycogen + phosphate  (intracellular)
   Genes: MetaCyc_GHNQ_1450_MONOMER or MetaCyc_GHNQ_1424_MONOMER

492. MNXR37145_i, EC 2.4.1.1
   alpha-maltotetraose + alpha-D-glucose 1-phosphate(2-) ⇌ glycogen + phosphate  (intracellular)
   Genes: MetaCyc_GHNQ_1450_MONOMER or MetaCyc_GHNQ_1424_MONOMER

493. MNXR37629_i, EC 2.4.1.1
   a long-linear glucan + phosphate ⇌ a long-linear glucan + alpha-D-glucose 1-phosphate(2-)  (intracellular)
   Genes: MetaCyc_GHNQ_1450_MONOMER or MetaCyc_GHNQ_1424_MONOMER

494. MNXR22480_i, EC 3.2.1.1
   H2O + a long-linear glucan ⇌ a short glucan  (intracellular)
   Genes: MetaCyc_GHNQ_511_MONOMER or MetaCyc_GHNQ_797_MONOMER or MetaCyc_GHNQ_1537_MONOMER or MetaCyc_GHNQ_1721_MONOMER

495. MNXR37560_i, EC 2.4.1.1
   a linear malto-oligosaccharide + phosphate ⇌ a linear malto-oligosaccharide + alpha-D-glucose 1-phosphate(2-)  (intracellular)
   Genes: MetaCyc_GHNQ_1450_MONOMER or MetaCyc_GHNQ_1424_MONOMER

496. MNXR39737_i, EC 2.4.1.1
   alpha-maltotriose + alpha-D-glucose 1-phosphate(2-) ⇌ alpha-maltotetraose + phosphate  (intracellular)
   Genes: MetaCyc_GHNQ_1450_MONOMER or MetaCyc_GHNQ_1424_MONOMER

497. MNXR63885_i, EC 2.4.1.1
   phosphate + alpha-D-glucose ⇌ alpha-D-glucose 1-phosphate(2-) + alpha-D-glucose  (intracellular)
   Genes: MetaCyc_GHNQ_1450_MONOMER or MetaCyc_GHNQ_1424_MONOMER

498. MNXR36980_i, EC 5.4.99.16
   alpha,alpha-trehalose ⇌ beta-maltose  (intracellular)
   Genes: MetaCyc_GHNQ_1720_MONOMER

499. MNXR63785_i
   H(+) + UDP + alpha,alpha-trehalose ⇌ D-glucopyranose + UDP-D-glucose(2-)  (intracellular)
   Genes: MetaCyc_GHNQ_1720_MONOMER

500. MNXR22478_i, EC 3.2.1.1
   starch + H2O ⇌ a large-branched glucan  (intracellular)
   Genes: MetaCyc_GHNQ_511_MONOMER or MetaCyc_GHNQ_797_MONOMER or MetaCyc_GHNQ_1537_MONOMER or MetaCyc_GHNQ_1721_MONOMER

501. MNXR24228_i, EC 3.5.1.28
   GlcNAc-1,6-anhMurNAc-L-Ala-γ-D-Glu-DAP-D-Ala + H2O ⇌ N-acetyl-β-D-glucosamine(anhydrous)-N-acetylmuramate + L-alanyl-gamma-D-glutamyl-meso-diaminopimelate-D-alanine  (intracellular)
   Genes: MetaCyc_GHNQ_1761_MONOMER

502. MNXR63890_i, EC 3.2.1.52
   N-acetyl-beta-D-glucosamine + 1,6-anhydro-N-acetyl-beta-muramate ⇌ N-acetyl-β-D-glucosamine(anhydrous)-N-acetylmuramate + H2O  (intracellular)
   Genes: MetaCyc_GHNQ_1745_MONOMER

503. MNXR26737_i, EC 3.4.17.13
   H2O + L-alanyl-gamma-D-glutamyl-meso-diaminopimelate-D-alanine ⇌ L-alanyl-gamma-D-glutamyl-meso-diaminopimelate + D-alanine zwitterion  (intracellular)
   Genes: MetaCyc_GHNQ_23_MONOMER

504. MNXR21182_i
   4 H2O + 2 a peptidoglycan dimer (mycobacteria) ⇌ H(+) + a peptidoglycan with D,D cross-links (mycobacteria) + 4 D-alanine zwitterion + ω, mono-trans,octa-cis-decaprenyl diphosphate  (intracellular)

505. MNXR21372_i, EC 2.4.1.-
   H(+) + ω, mono-trans,octa-cis-decaprenyl diphosphate + a peptidoglycan dimer (mycobacteria) ⇌ 2 N-acetylglucosamine--N-acetylmuramyl-(pentapeptide) pyrophosphoryl-decaprenol  (intracellular)

506. MNXR21181_i
   4 H2O + 2 a peptidoglycan dimer (mycobacteria) ⇌ H(+) + a peptidoglycan with L,D cross-links (mycobacteria) + 4 D-alanine zwitterion + ω, mono-trans,octa-cis-decaprenyl diphosphate  (intracellular)

507. MNXR62278_i, EC 3.4.16.4
   H(+) + a peptidoglycan with D,D cross-link (S. aureus) + 4 D-alanine zwitterion + Undecaprenyl diphosphate ⇌ 2 a peptidoglycan dimer (S. aureus) + 3 H2O  (intracellular)
   Genes: MetaCyc_GHNQ_763_MONOMER

508. MNXR62347_i, EC 2.4.1.129
   H(+) + a peptidoglycan dimer (S. aureus) + Undecaprenyl diphosphate ⇌ 2 undecaprenyldiphospho-N-acetyl-(N-acetylglucosaminyl)muramoyl-L-alanyl-D-isoglutaminyl-(glycyl)5-L-lysyl-D-alanyl-D-alanine  (intracellular)
   Genes: MetaCyc_GHNQ_1239_MONOMER or MetaCyc_GHNQ_1809_MONOMER

509. MNXR19851_i, EC 3.4.16.4
   D-alanine zwitterion + a N-acetylglucosamine--N-acetylmuramyl-(tetrapeptide) pyrophosphoryl-undecaprenol ⇌ a lipid II + H2O  (intracellular)
   Genes: MetaCyc_GHNQ_763_MONOMER

510. MNXR62358_i, EC 3.4.16.4
   H(+) + a peptidoglycan with D,D cross-link (E. faecium) + 4 D-alanine zwitterion + Undecaprenyl diphosphate ⇌ 2 a peptidoglycan dimer (E. faeciums) + 3 H2O  (intracellular)
   Genes: MetaCyc_GHNQ_763_MONOMER

511. MNXR62357_i, EC 2.4.1.129
   H(+) + a peptidoglycan dimer (E. faeciums) + Undecaprenyl diphosphate ⇌ 2 N-acetylmuramoyl-L-alanyl-D-isoglutaminyl-N-(β-D-asparaginyl)-L-lysyl-D-alanyl-D-alanine-diphosphoundecaprenyl-N-acetylglucosamine  (intracellular)
   Genes: MetaCyc_GHNQ_1239_MONOMER or MetaCyc_GHNQ_1809_MONOMER

512. MNXR62348_i, EC 3.4.16.4
   a peptidoglycan dimer (meso-diaminopimelate containing) + 2 H2O ⇌ a peptidoglycan with D,D cross-links (meso-diaminopimelate containing) + 2 D-alanine zwitterion + Undecaprenyl diphosphate  (intracellular)
   Genes: MetaCyc_GHNQ_763_MONOMER

513. MNXR19855_i, EC 3.4.17.13
   D-alanine zwitterion + N-Acetyl-D-glucosaminyl-N-acetylmuramoyl-L-Ala-D-glutamyl-6-carboxy-L-lysine ⇌ N-Acetyl-D-glucosaminyl-N-acetylmuramoyl-L-Ala-D-glutamyl-6-carboxy-L-lysyl-D-alanine + H2O  (intracellular)
   Genes: MetaCyc_GHNQ_23_MONOMER

514. MNXR61525_i, EC 2.4.1.129
   undecaprenyldiphosphonato-N-acetyl-(N-acetylglucosaminyl)muramoyl-L-alanyl-gamma-D-glutamyl-L-lysyl-D-alanyl-D-alanine + peptidoglycan ⇌ peptidoglycan + Undecaprenyl diphosphate  (intracellular)
   Genes: MetaCyc_GHNQ_1239_MONOMER or MetaCyc_GHNQ_1809_MONOMER

515. MNXR62355_i, EC 2.4.1.129
   H(+) + a peptidoglycan dimer (tetrapeptide) + Undecaprenyl diphosphate ⇌ 2 N-acetylmuramoyl-L-alanyl-D-isoglutaminyl-N-(β-D-asparaginyl)-L-lysyl-D-alanine-diphosphoundecaprenyl-N-acetylglucosamine  (intracellular)
   Genes: MetaCyc_GHNQ_1239_MONOMER or MetaCyc_GHNQ_1809_MONOMER

516. MNXR63920_i, EC 2.4.1.129
   H(+) + a peptidoglycan dimer (meso-diaminopimelate containing) + Undecaprenyl diphosphate ⇌ 2 N-acetylmuramoyl-L-alanyl-D-glutamyl-meso-2,6-diaminopimelyl-D-alanyl-D-alanine-diphosphoundecaprenyl-N-acetylglucosamine  (intracellular)
   Genes: MetaCyc_GHNQ_1669_MONOMER or MetaCyc_GHNQ_1239_MONOMER or MetaCyc_GHNQ_1809_MONOMER

517. MNXR22021_i, EC 3.1.1.1
   H2O + salicyl-6-hydroxy-2-cyclohexene-on-oyl ⇌ H(+) + salicyl alcohol + 6-hydroxy-2-cyclohexen-one-carboxylate  (intracellular)
   Genes: MetaCyc_GHNQ_392_MONOMER or MetaCyc_GHNQ_1719_MONOMER

518. MNXR22022_i, EC 3.1.1.1
   H2O + benzyl-6-hydroxy-2-cyclohexene-on-oyl ⇌ H(+) + benzyl alcohol + 6-hydroxy-2-cyclohexen-one-carboxylate  (intracellular)
   Genes: MetaCyc_GHNQ_392_MONOMER or MetaCyc_GHNQ_1719_MONOMER

519. MNXR22237_i, EC 3.1.1.1
   H2O + an all-trans-retinyl ester ⇌ oleate + all-trans-retinol  (intracellular)
   Genes: MetaCyc_GHNQ_392_MONOMER or MetaCyc_GHNQ_1719_MONOMER

520. MNXR62209_i, EC 3.1.1.1
   H2O + methyl (-)-jasmonate ⇌ H(+) + methanol + jasmonate  (intracellular)
   Genes: MetaCyc_GHNQ_392_MONOMER or MetaCyc_GHNQ_1719_MONOMER

521. MNXR21002_i, EC 3.1.1.1
   H(+) + methanol + indole-3-acetate ⇌ methyl indole-3-acetate + H2O  (intracellular)
   Genes: MetaCyc_GHNQ_392_MONOMER or MetaCyc_GHNQ_1719_MONOMER

522. MNXR24752_i, EC 3.1.1.1
   H(+) + methanol + salicylate ⇌ methyl salicylate + H2O  (intracellular)
   Genes: MetaCyc_GHNQ_392_MONOMER or MetaCyc_GHNQ_1719_MONOMER

523. MNXR63326_i
   H2O + 1D-myo-inositol (2) monophosphate ⇌ myo-inositol + phosphate  (intracellular)

524. MNXR37344_i, EC 3.1.3.25
   H2O + myo-inositol monophosphate ⇌ myo-inositol + phosphate  (intracellular)
   Genes: MetaCyc_GHNQ_1466_MONOMER

525. MNXR58022_i, EC 3.1.3.25
   H2O + 1D-myo-inositol 6-phosphate(2-) ⇌ myo-inositol + phosphate  (intracellular)

526. MNXR62244_i, EC 3.1.3.25
   myo-inositol + phosphate ⇌ 1D-myo-inositol (5)-monophosphate + H2O  (intracellular)

527. MNXR20475_i, EC 2.7.1.95
   H(+) + a kanamycin-3-phosphate + ADP ⇌ kanamycins + ATP  (intracellular)
   Genes: MetaCyc_GHNQ_1696_MONOMER

528. D-glycero-beta-D-manno-heptose-7-phosphate aldose-ketose-isomerase (MNXR19002_i), EC 5.3.1.28
   sedoheptulose 7-phosphate(2-) ⇌ D-glycero-D-manno-heptose 7-phosphate  (intracellular)
   Genes: MetaCyc_GHNQ_1681_MONOMER

529. MNXR49336_i, EC 5.2.1.8
   peptidylproline (ω = 180) ⇌ peptidylproline (ω = 0)  (intracellular)
   Genes: MetaCyc_GHNQ_367_MONOMER or MetaCyc_GHNQ_546_MONOMER or MetaCyc_GHNQ_1613_MONOMER

530. MNXR63871_i
   ADP + single-stranded DNA + phosphate ⇌ a supercoiled duplex DNA + ATP  (intracellular)
   Genes: MetaCyc_GHNQ_65_MONOMER or MetaCyc_GHNQ_420_MONOMER or MetaCyc_GHNQ_512_MONOMER or MetaCyc_GHNQ_1491_MONOMER or MetaCyc_GHNQ_1611_MONOMER

531. MNXR62415_i, EC 3.2.1.52
   H2O + an N-acetyl-D-galactosalaminyl-[glycoprotein] ⇌ Polysaccharide + N-acetyl-beta-D-galactosamine  (intracellular)
   Genes: MetaCyc_GHNQ_1745_MONOMER

532. MNXR62645_i, EC 3.2.1.52
   H2O + beta-D-GlcpNAc-(1->4)-beta-D-GlcpNAc-(1->4)-beta-D-GlcpNAc ⇌ N-acetyl-D-glucosamine + N,N'-diacetylchitobiose  (intracellular)
   Genes: MetaCyc_GHNQ_1745_MONOMER

533. MNXR62032_i, EC 5.1.99.1
   (S)-methylmalonyl-CoA ⇌ (R)-methylmalonyl-CoA  (intracellular)
   Genes: MetaCyc_GHNQ_1057_MONOMER

534. MNXR61712_i, EC 3.2.1.52
   an N-acetyl-β-D-hexosaminide + H2O ⇌ an N-acetyl-β-D-hexosamine + A  (intracellular)
   Genes: MetaCyc_GHNQ_1745_MONOMER

535. MNXR9199_i, EC 5.4.99.22
   a pseudouridine2605 in 23S rRNA ⇌ a 23S rRNA uridine2605  (intracellular)
   Genes: MetaCyc_GHNQ_1086_MONOMER or MetaCyc_GHNQ_1511_MONOMER

536. MNXR20028_i, EC 4.2.99.18
   a 3'-terminal unsaturated sugar + a 5'-phosphopolynucleotide ⇌ a DNA containing abasic site  (intracellular)
   Genes: MetaCyc_GHNQ_1504_MONOMER

537. MNXR9339_i, EC 3.1.3.73
   H2O + adenosylcobalamin 5'-phosphate ⇌ adenosylcobalamin + phosphate  (intracellular)

538. ATP:protein phosphotransferase (MNXR59119_i), EC 2.7.1.13, 2.7.11.1, 2.7.11.10, 2.7.11.11, 2.7.11.12, 2.7.11.13, 2.7.11.17, 2.7.11.21, 2.7.11.22, 2.7.11.24, 2.7.11.25, 2.7.11.30, 2.7.11.8, 2.7.11.9, 2.7.12.1, 2.7.12.2
   ATP + protein polypeptide chain ⇌ a phosphoprotein + ADP  (intracellular)
   Genes: MetaCyc_GHNQ_1450_MONOMER

539. MNXR63873_i, EC 2.7.7.-
   single-stranded DNA ⇌ a short RNA Segment  (intracellular)
   Genes: MetaCyc_GHNQ_1418_MONOMER

540. MNXR11325_i, EC 2.7.8.26
   H(+) + GMP(3-) + adenosylcobalamin 5'-phosphate ⇌ adenosylcobinamide-GDP + alpha-ribazole 5'-phosphate(2-)  (intracellular)
   Genes: MetaCyc_GHNQ_840_MONOMER

541. MNXR20666_i, EC 3.1.3.48
   H2O + a protein-L-tyrosine phosphate ⇌ a [protein]-L-tyrosine + phosphate  (intracellular)
   Genes: MetaCyc_GHNQ_1169_MONOMER

542. MNXR56429_i, EC 3.1.3.3
   H(+) + serine zwitterion + phosphate ⇌ H(+) + O-phosphonatooxyserine(2-) + H2O  (intracellular)
   Genes: MetaCyc_GHNQ_1634_MONOMER

543. MNXR9193_i, EC 5.4.99.28
   a tRNA pseudouridine32 ⇌ a tRNA uridine32  (intracellular)
   Genes: MetaCyc_GHNQ_1086_MONOMER

544. MNXR62102_i, EC 2.5.1.17
   ATP + cob(I)yrinate a,c-diamide ⇌ adenosylcob(III)yrinate a,c-diamide + triphosphate(4-)  (intracellular)
   Genes: MetaCyc_GHNQ_834_MONOMER

545. MNXR9197_i, EC 5.4.99.20
   a 23S rRNA pseudouridine2457 ⇌ a 23S rRNA uridine2457  (intracellular)
   Genes: MetaCyc_GHNQ_1086_MONOMER

546. MNXR21745_i, EC 5.4.99.24
   a 23S rRNA pseudouridine955/2504/2580 ⇌ a 23S rRNA uridine955/2504/2580  (intracellular)
   Genes: MetaCyc_GHNQ_1086_MONOMER

547. MNXR9198_i, EC 5.4.99.21
   a 23S rRNA pseudouridine2604 ⇌ a uridine2604 in 23S rRNA  (intracellular)
   Genes: MetaCyc_GHNQ_1086_MONOMER

548. MNXR21744_i, EC 5.4.99.23
   a 23S rRNA pseudouridine1911/1915/1917 ⇌ a 23S rRNA uridine1911/1915/1917  (intracellular)
   Genes: MetaCyc_GHNQ_1086_MONOMER

549. MNXR20822_i, EC 2.3.1.-
   a (R)-3-hydroxycerotoyl-[acp] ⇌ a trans-hexacos-2-enoyl-[acp] + H2O  (intracellular)

550. MNXR2316_i, EC 6.3.3.2
   (6R)-5,10-methenyltetrahydrofolate + ADP + phosphate ⇌ (6S)-5-formyltetrahydrofolate(2-) + ATP  (intracellular)
   Genes: MetaCyc_GHNQ_915_MONOMER

551. MNXR22557_i
   pyruvate + hydroxylamine ⇌ H2O + pyruvate oxime  (intracellular)

552. MNXR63002_i
   2-Hydroxy-2,4-pentadienoate ⇌ (3Z)-2-oxopent-3-enoate  (intracellular)

553. D-arabinose-5-phosphate aldose-ketose-isomerase (MNXR300_i), EC 5.3.1.13
   D-arabinose 5-phosphate ⇌ D-ribulose 5-phosphate(2-)  (intracellular)
   Genes: MetaCyc_GHNQ_1567_MONOMER

554. MNXR22398_i
   2,3-diketogulonate ⇌ 2-carboxy-L-xylonolactone  (intracellular)

555. MNXR22399_i
   H2O + 2-carboxy-L-xylonolactone ⇌ H(+) + 2-carboxy-L-threo-pentonate  (intracellular)

556. MNXR22400_i
   cyclic- 3,4-O-oxalyl-L-threonate ⇌ cyclic-2,3-O-oxalyl-L-threonate  (intracellular)

557. MNXR48354_i, EC 5.4.99.12
   a tRNA pseudouridine38-40 ⇌ a tRNA uridine38-40  (intracellular)
   Genes: MetaCyc_GHNQ_798_MONOMER

558. MNXR24206_i, EC 2.7.7.-
   an insertion sequence element IS30 ⇌ an insertion sequence IS30 with integrated transposon  (intracellular)
   Genes: MetaCyc_GHNQ_658_MONOMER or MetaCyc_GHNQ_682_MONOMER

559. Adenosine 3',5'-bisphosphate 3'-phosphohydrolase (MNXR965_i), EC 3.1.3.7
   H2O + adenosine 3',5'-bisphosphate ⇌ AMP + phosphate  (intracellular)
   Genes: MetaCyc_GHNQ_645_MONOMER

560. MNXR62606_i, EC 3.1.1.29
   H2O + Asn-tRNA(Asn) ⇌ 2 H(+) + L-asparagine zwitterion + tRNA(Asn)  (intracellular)
   Genes: MetaCyc_GHNQ_773_MONOMER

561. MNXR61873_i, EC 3.1.1.29
   H2O + N-substituted aminoacyl-tRNA ⇌ an N-substituted amino acid + polynucleotide  (intracellular)
   Genes: MetaCyc_GHNQ_773_MONOMER

562. L-Leucyl-tRNA:protein leucyltransferase (MNXR59540_i), EC 2.3.2.6
   Leu-tRNA(Leu) + protein polypeptide chain ⇌ L-leucyl-protein + polynucleotide  (intracellular)
   Genes: MetaCyc_GHNQ_515_MONOMER

563. MNXR24544_i, EC 2.3.1.-
   a (R)-3-hydroxylignoceroyl-[acp] ⇌ a trans-tetracos-2-enoyl-[acp] + H2O  (intracellular)

564. beta-Lactamhydrolase (MNXR37040_i), EC 3.5.2.6
   beta-lactam + H2O ⇌ a substituted β-amino acid  (intracellular)
   Genes: MetaCyc_GHNQ_498_MONOMER

565. MNXR24494_i, EC 2.3.1.-
   a (R)-3-hydroxyarachidoyl-[acp] ⇌ a trans-eicos-2-enoyl-[acp] + H2O  (intracellular)

566. MNXR19648_i, EC 3.1.21.2
   an AP(apurinic or apyrimidinic) site created by glycosylic bond cleavage ⇌ AP site removed from DNA  (intracellular)
   Genes: MetaCyc_GHNQ_490_MONOMER

567. MNXR20037_i, EC 5.3.3.14
   a cis-Δ3-decenoyl-[acp] ⇌ a trans-Δ2-decenoyl-[acp]  (intracellular)

568. MNXR61929_i, EC 4.1.99.3
   cyclobutadipyrimidine ⇌ DNA-Adjacent-Pyrimidines  (intracellular)
   Genes: MetaCyc_GHNQ_587_MONOMER

569. MNXR37688_i, EC 6.2.1.26
   ADP + phosphate + 4-(2'-carboxyphenyl)-4-oxobutyryl-CoA ⇌ CoA + 2-succinatobenzoate + ATP  (intracellular)
   Genes: MetaCyc_GHNQ_401_MONOMER

570. RXN-14029
   a purine 2'-deoxyribonucleoside: + phosphate ⇌ purine nucleobase + 2-deoxy-alpha-D-ribose 1-phosphate(2-)  (intracellular)
   Genes: MetaCyc_GHNQ_544_MONOMER

571. MNXR37237_i, EC 2.4.2.1
   purine ribonucleoside + phosphate ⇌ alpha-D-ribose 1-phosphate(2-) + purine nucleobase  (intracellular)
   Genes: MetaCyc_GHNQ_544_MONOMER

572. MNXR37677_i, EC 2.4.2.1
   purine ribonucleoside + arsenate(2-) ⇌ ribose-1-arsenate + purine nucleobase  (intracellular)
   Genes: MetaCyc_GHNQ_544_MONOMER

573. MNXR24194_i, EC 5.99.1.-
   a DNA segment ⇌ a DNA segment in reverse orientation  (intracellular)
   Genes: MetaCyc_GHNQ_349_MONOMER

574. MNXR19655_i, EC 3.1.22.4
   DNA combined with exogenous DNA to form a recombinational junction ⇌ resolution of recombinational junction formation of two intact strands  (intracellular)
   Genes: MetaCyc_GHNQ_1469_MONOMER or MetaCyc_GHNQ_1738_MONOMER or MetaCyc_GHNQ_1447_MONOMER

575. MNXR62226_i, EC 4.1.2.25
   glycolaldehyde + 2-amino-6-(hydroxymethyl)-7,8-dihydropteridin-4-ol ⇌ 7,8-dihydromonapterin  (intracellular)
   Genes: MetaCyc_GHNQ_343_MONOMER

576. MNXR61838_i, EC 5.99.1.3
   ATP + double-stranded DNA ⇌ a negatively supercoiled DNA + ADP + phosphate  (intracellular)
   Genes: MetaCyc_GHNQ_13_MONOMER or MetaCyc_GHNQ_174_MONOMER

577. MNXR20040_i, EC 5.99.1.2
   a negatively supercoiled DNA ⇌ a relaxed DNA  (intracellular)
   Genes: MetaCyc_GHNQ_1762_MONOMER

578. MNXR62919_i, EC 3.1.3.27
   H2O + phosphatidylglycerophosphate (1-octadecenoyl(9Z), 2-palmitoyl) ⇌ phosphate + 1-18:1-2-16:0-phosphatidylglycerol  (intracellular)
   Genes: MetaCyc_GHNQ_508_MONOMER

579. BIOMASS_REACTION
   glycine + L-tyrosine zwitterion + L-aspartate(1-) + L-lysinium(1+) + L-threonine zwitterion + L-isoleucine zwitterion + L-leucine zwitterion + L-valine zwitterion + L-argininium(1+) + L-asparagine zwitterion + glutamate(1-) + L-glutamine zwitterion + L-proline + L-histidine zwitterion + L-alanine zwitterion + L-serine + L-cysteine zwitterion + L-methionine zwitterion + L-phenylalanine + L-tryptophan zwitterion + AMP + GMP(3-) + CMP + UMP(2-) + dAMP + dGMP(2-) + dCMP(2-) + dTMP + glycogen + ATP → ADP + phosphate + biomass  (biomass)

580. MNXR20651_i, EC 2.7.4.1
   ATP + long chain polyphosphate ⇌ long chain polyphosphate + ADP  (intracellular)
   Genes: MetaCyc_GHNQ_914_MONOMER